Metabolic pathways - Paenibacillus sp. FSL H7-0357 (part 4 of 7)
KEGG pathway paeh01100
Organism: Paenibacillus sp. FSL H7-0357 (Prokaryotes > Bacteria > Bacilli > Paenibacillus)
Projected from a reference pathway through KEGG orthologs, so not all of it need apply to this organism.

Pyrimidine degradation, uracil => beta-alanine, thymine => 3-aminoisobutanoate (module M00046, partly present)
(6) (R)-3-Ureidoisobutyrate <=> (R)-3-Amino-2-methylpropanoate. (R)-3-Ureidoisobutyrate + H2O <=> (R)-3-Amino-2-methylpropanoate + CO2 + Ammonia (R04666, EC 3.5.1.6). Catalysed by beta-ureidopropionase / N-carbamoyl-L-amino-acid hydrolase: H70357_01305.

Pimeloyl-ACP biosynthesis, BioC-BioH pathway, malonyl-ACP => pimeloyl-ACP (module M00572, partly present)
(1) Malonyl-[acyl-carrier protein] <=> Malonyl-[acp] methyl ester. Reaction R09543. No gene is listed for this step.
(2) Malonyl-[acp] methyl ester <=> 3-Ketoglutaryl-[acp] methyl ester. Malonyl-[acp] methyl ester + Malonyl-[acyl-carrier protein] <=> 3-Ketoglutaryl-[acp] methyl ester + CO2 + Acyl-carrier protein (R10115, EC 2.3.1.179). Catalysed by 3-oxoacyl-[acyl-carrier-protein] synthase II: H70357_15670, H70357_16330, H70357_20750.
(3) 3-Ketoglutaryl-[acp] methyl ester <=> 3-Hydroxyglutaryl-[acp] methyl ester. 3-Ketoglutaryl-[acp] methyl ester + NADPH + H+ <=> 3-Hydroxyglutaryl-[acp] methyl ester + NADP+ (R10116, EC 1.1.1.100). Catalysed by 3-oxoacyl-[acyl-carrier protein] reductase: H70357_14435, H70357_16320, H70357_21180, H70357_23350, H70357_33035, H70357_33815.
(4) 3-Hydroxyglutaryl-[acp] methyl ester <=> Enoylglutaryl-[acp] methyl ester. 3-Hydroxyglutaryl-[acp] methyl ester <=> Enoylglutaryl-[acp] methyl ester + H2O (R10117, EC 4.2.1.59). Catalysed by 3-hydroxyacyl-[acyl-carrier-protein] dehydratase: H70357_25685, H70357_32810.
(5) Enoylglutaryl-[acp] methyl ester <=> Glutaryl-[acp] methyl ester. Reaction R10118. No gene is listed for this step.
(6) Glutaryl-[acp] methyl ester <=> 3-Ketopimeloyl-[acp] methyl ester. Glutaryl-[acp] methyl ester + Malonyl-[acyl-carrier protein] <=> 3-Ketopimeloyl-[acp] methyl ester + CO2 + Acyl-carrier protein (R10119, EC 2.3.1.179). Catalysed by 3-oxoacyl-[acyl-carrier-protein] synthase II: H70357_15670, H70357_16330, H70357_20750.
(7) 3-Ketopimeloyl-[acp] methyl ester <=> 3-Hydroxypimeloyl-[acp] methyl ester. 3-Ketopimeloyl-[acp] methyl ester + NADPH + H+ <=> 3-Hydroxypimeloyl-[acp] methyl ester + NADP+ (R10120, EC 1.1.1.100). Catalysed by 3-oxoacyl-[acyl-carrier protein] reductase: H70357_14435, H70357_16320, H70357_21180, H70357_23350, H70357_33035, H70357_33815.
(8) 3-Hydroxypimeloyl-[acp] methyl ester <=> Enoylpimeloyl-[acp] methyl ester. 3-Hydroxypimeloyl-[acp] methyl ester <=> Enoylpimeloyl-[acp] methyl ester + H2O (R10121, EC 4.2.1.59). Catalysed by 3-hydroxyacyl-[acyl-carrier-protein] dehydratase: H70357_25685, H70357_32810.
(9) Enoylpimeloyl-[acp] methyl ester <=> Pimeloyl-[acyl-carrier protein] methyl ester. Reaction R10122. No gene is listed for this step.
(10) Pimeloyl-[acyl-carrier protein] methyl ester <=> Pimeloyl-[acyl-carrier protein]. Reaction R09725. No gene is listed for this step.

Adenine ribonucleotide degradation, AMP => Urate (module M00958, partly present)
(1) AMP <=> IMP. Reaction R00181. No gene is listed for this step.
(2) IMP <=> Inosine. IMP + H2O <=> Inosine + Orthophosphate (R01126, EC 3.1.3.5). Catalysed by 5'-nucleotidase: H70357_10430; 2',3'-cyclic-nucleotide 2'-phosphodiesterase / 3'-nucleotidase / 5'-nucleotidase: H70357_09970.
(3) From the substrate of step 1: AMP <=> Adenosine. AMP + H2O <=> Adenosine + Orthophosphate (R00183, EC 3.1.3.5). Catalysed by 5'-nucleotidase: H70357_10430; 2',3'-cyclic-nucleotide 2'-phosphodiesterase / 3'-nucleotidase / 5'-nucleotidase: H70357_09970.
(4) Adenosine <=> Inosine. Adenosine + H2O <=> Inosine + Ammonia (R01560, EC 3.5.4.4). Catalysed by purine-nucleoside/S-methyl-5'-thioadenosine phosphorylase / adenosine deaminase: H70357_26540.
(5) Inosine <=> Hypoxanthine. Inosine + Orthophosphate <=> Hypoxanthine + alpha-D-Ribose 1-phosphate (R01863, EC 2.4.2.1). Catalysed by purine-nucleoside phosphorylase: H70357_24335, H70357_24340; purine-nucleoside/S-methyl-5'-thioadenosine phosphorylase / adenosine deaminase: H70357_26540; purine/pyrimidine-nucleoside phosphorylase: H70357_06785.
(6) Hypoxanthine <=> Xanthine. Hypoxanthine + NAD+ + H2O <=> Xanthine + NADH + H+ (R01768, EC 1.17.1.4). Catalysed by xanthine dehydrogenase molybdenum-binding subunit: H70357_07450; xanthine dehydrogenase iron-sulfur-binding subunit: H70357_07455; xanthine dehydrogenase small subunit: H70357_07445.
(7) Xanthine <=> Urate. Xanthine + NAD+ + H2O <=> Urate + NADH + H+ (R02103, EC 1.17.1.4). Catalysed by xanthine dehydrogenase molybdenum-binding subunit: H70357_07450; xanthine dehydrogenase iron-sulfur-binding subunit: H70357_07455; xanthine dehydrogenase small subunit: H70357_07445.

Methylcitrate cycle (module M00982, partly present)
(1) Oxaloacetate + Propanoyl-CoA <=> 2-Methylcitrate. 2-Methylcitrate + CoA <=> Propanoyl-CoA + Oxaloacetate + H2O (R00931, EC 2.3.3.5). Catalysed by 2-methylcitrate synthase: H70357_11225.
(2) 2-Methylcitrate <=> 2-Methyl-trans-aconitate. Reaction R11263. No gene is listed for this step.
(3) 2-Methyl-trans-aconitate <=> (Z)-But-2-ene-1,2,3-tricarboxylate. Reaction R11264. No gene is listed for this step.
(4) (Z)-But-2-ene-1,2,3-tricarboxylate <=> (2S,3R)-3-Hydroxybutane-1,2,3-tricarboxylate. (2S,3R)-3-Hydroxybutane-1,2,3-tricarboxylate <=> (Z)-But-2-ene-1,2,3-tricarboxylate + H2O (R04425, EC 4.2.1.99). Catalysed by aconitate hydratase A / 2-methylisocitrate dehydratase: H70357_03070.
(5) (2S,3R)-3-Hydroxybutane-1,2,3-tricarboxylate <=> Succinate. Reaction R00409. No gene is listed for this step.
(6) Succinate <=> Fumarate. Reaction R02164 (sdhA, sdhB, H70357_28920), as in step 8 of module M00009.
(7) Fumarate <=> (S)-Malate. Reaction R01082 (H70357_11280), as in step 9 of module M00009.
(8) (S)-Malate <=> Oxaloacetate. Reaction R00342 (H70357_11235), as in step 10 of module M00009. Alternatively: Reaction R00361 (H70357_34500), as in step 10 of module M00009.

NAD biosynthesis, aspartate => quinolinate => NAD (module M00115, partly present)
(1) L-Aspartate <=> Iminoaspartate. Reaction R00481 or R07410 or R07407. No gene is listed for this step.
(2) Iminoaspartate <=> Quinolinate. Quinolinate + 2 H2O + Orthophosphate <=> Iminoaspartate + Glycerone phosphate (R04292, EC 2.5.1.72). Catalysed by quinolinate synthase: H70357_00300.
(3) Quinolinate <=> Nicotinate D-ribonucleotide. Nicotinate D-ribonucleotide + Diphosphate + CO2 <=> Quinolinate + 5-Phospho-alpha-D-ribose 1-diphosphate (R03348, EC 2.4.2.19). Catalysed by nicotinate-nucleotide pyrophosphorylase (carboxylating): H70357_00310.
(4) Nicotinate D-ribonucleotide <=> Deamino-NAD+. ATP + Nicotinate D-ribonucleotide <=> Diphosphate + Deamino-NAD+ (R03005, EC 2.7.7.1, 2.7.7.18). Catalysed by nicotinate-nucleotide adenylyltransferase: nadD (H70357_08925); HTH-type transcriptional regulator, transcriptional repressor of NAD biosynthesis genes: H70357_34695.
(5) Deamino-NAD+ <=> NAD+. ATP + Deamino-NAD+ + Ammonia <=> AMP + Diphosphate + NAD+ (R00189, EC 6.3.1.5). Catalysed by NAD+ synthase: H70357_02995. Alternatively: ATP + Deamino-NAD+ + L-Glutamine + H2O <=> AMP + Diphosphate + NAD+ + L-Glutamate (R00257, EC 6.3.5.1). Catalysed by NAD+ synthase (glutamine-hydrolysing): H70357_25570.

Purine degradation, xanthine => urea (module M00546, partly present)
(1) Xanthine <=> Urate. Reaction R02103 (H70357_07450, H70357_07455, H70357_07445), as in step 7 of module M00958.
(2) Urate <=> 5-Hydroxyisourate. Urate + NADH + H+ + Oxygen <=> 5-Hydroxyisourate + NAD+ + H2O (R09514, EC 1.14.13.113). Catalysed by FAD-dependent urate hydroxylase: H70357_12200.
(3) 5-Hydroxyisourate <=> 5-Hydroxy-2-oxo-4-ureido-2,5-dihydro-1H-imidazole-5-carboxylate. 5-Hydroxyisourate + H2O <=> 5-Hydroxy-2-oxo-4-ureido-2,5-dihydro-1H-imidazole-5-carboxylate (R06601, EC 3.5.2.17). Catalysed by 5-hydroxyisourate hydrolase: H70357_07470.
(4) 5-Hydroxy-2-oxo-4-ureido-2,5-dihydro-1H-imidazole-5-carboxylate <=> (S)-Allantoin. 5-Hydroxy-2-oxo-4-ureido-2,5-dihydro-1H-imidazole-5-carboxylate <=> (S)-Allantoin + CO2 (R06604, EC 4.1.1.97). Catalysed by 2-oxo-4-hydroxy-4-carboxy-5-ureidoimidazoline decarboxylase: H70357_07460.
(5) (S)-Allantoin <=> Allantoate. (S)-Allantoin + H2O <=> Allantoate (R02425, EC 3.5.2.5). Catalysed by allantoinase: H70357_07475.
(6) Allantoate <=> Urea. Reaction R02422. No gene is listed for this step.

Menaquinone biosynthesis, futalosine pathway (module M00930, partly present)
(1) Chorismate <=> 3-[(1-Carboxyvinyl)oxy]benzoate. Chorismate <=> 3-[(1-Carboxyvinyl)oxy]benzoate + H2O (R10666, EC 4.2.1.151). Catalysed by chorismate dehydratase: H70357_23655.
(2) 3-[(1-Carboxyvinyl)oxy]benzoate <=> 6-Amino-6-deoxyfutalosine. S-Adenosyl-L-methionine + 3-[(1-Carboxyvinyl)oxy]benzoate + H2O <=> 6-Amino-6-deoxyfutalosine + L-Methionine + HCO3- (R10667, EC 2.5.1.120). Catalysed by aminodeoxyfutalosine synthase: H70357_29085.
(3) 6-Amino-6-deoxyfutalosine <=> Futalosine. Reaction R10695. No gene is listed for this step.
(4) Futalosine <=> Dehypoxanthine futalosine. Futalosine + H2O <=> Dehypoxanthine futalosine + Hypoxanthine (R08587, EC 3.2.2.26). Catalysed by futalosine hydrolase: H70357_33555.
(5) Dehypoxanthine futalosine <=> Cyclic dehypoxanthine futalosine. Dehypoxanthine futalosine + S-Adenosyl-L-methionine <=> Cyclic dehypoxanthine futalosine + 5'-Deoxyadenosine + L-Methionine (R08588, EC 1.21.98.1). Catalysed by cyclic dehypoxanthinyl futalosine synthase: H70357_09965.
(6) Cyclic dehypoxanthine futalosine <=> 1,4-Dihydroxy-6-naphthoate. Cyclic dehypoxanthine futalosine <=> 1,4-Dihydroxy-6-naphthoate + Glycerone (R08589, EC 4.1.99.29). Catalysed by 5,8-dihydroxy-2-naphthoate synthase: H70357_33560.

Fatty acid biosynthesis, initiation (module M00082, partly present)
(1) Acetyl-CoA <=> Malonyl-CoA. ATP + Acetyl-CoA + HCO3- <=> ADP + Orthophosphate + Malonyl-CoA (R00742, EC 6.4.1.2). Catalysed by acetyl-CoA carboxylase, biotin carboxylase subunit: H70357_25005; acetyl-CoA carboxylase carboxyl transferase subunit alpha: H70357_11190; acetyl-CoA carboxylase biotin carboxyl carrier protein: H70357_25010.
(2) Malonyl-CoA <=> Malonyl-[acyl-carrier protein]. Malonyl-CoA + Acyl-carrier protein <=> CoA + Malonyl-[acyl-carrier protein] (R01626, EC 2.3.1.39). Catalysed by [acyl-carrier-protein] S-malonyltransferase: H70357_10275, H70357_16315, H70357_19050.
(3) From the substrate of step 1: Acetyl-CoA <=> Acetyl-[acyl-carrier protein]. Reaction R01624. No gene is listed for this step.
(4) Acetyl-[acyl-carrier protein] + Malonyl-[acyl-carrier protein] <=> Acetoacetyl-[acp]. Reaction R04355 (H70357_15670, H70357_16330, H70357_20750), as in step 1 of module M00083.
  Alternative to steps 3-4: Acetyl-CoA + Malonyl-[acyl-carrier protein] <=> Acetoacetyl-[acp]. Acetyl-CoA + Malonyl-[acyl-carrier protein] <=> Acetoacetyl-[acp] + CoA + CO2 (R10707, EC 2.3.1.180). Catalysed by 3-oxoacyl-[acyl-carrier-protein] synthase III: H70357_15825, H70357_16310, H70357_29390, H70357_30765.

Phenylalanine biosynthesis, chorismate => phenylpyruvate => phenylalanine (module M00024, partly present)
(1) Chorismate <=> Prephenate (R01715, EC 5.4.99.5). Catalysed by chorismate mutase: H70357_23620; chorismate mutase: H70357_27730; 3-deoxy-7-phosphoheptulonate synthase / chorismate mutase: H70357_30785.
(2) Prephenate <=> Phenylpyruvate. Prephenate <=> Phenylpyruvate + H2O + CO2 (R01373, EC 4.2.1.51). Catalysed by prephenate dehydratase: H70357_27715.
(3) Phenylpyruvate <=> L-Phenylalanine. L-Phenylalanine + 2-Oxoglutarate <=> Phenylpyruvate + L-Glutamate (R00694, EC 2.6.1.9). Catalysed by histidinol-phosphate aminotransferase: H70357_23585.

Tyrosine biosynthesis, chorismate => HPP => tyrosine (module M00025, partly present)
(1) Chorismate <=> Prephenate. Reaction R01715 (H70357_23620, H70357_27730, H70357_30785), as in step 1 of module M00024.
(2) Prephenate <=> 3-(4-Hydroxyphenyl)pyruvate. Prephenate + NAD+ <=> 3-(4-Hydroxyphenyl)pyruvate + CO2 + NADH + H+ (R01728, EC 1.3.1.12). Catalysed by prephenate dehydrogenase: H70357_23580.
(3) 3-(4-Hydroxyphenyl)pyruvate <=> L-Tyrosine. L-Tyrosine + 2-Oxoglutarate <=> 3-(4-Hydroxyphenyl)pyruvate + L-Glutamate (R00734, EC 2.6.1.9). Catalysed by histidinol-phosphate aminotransferase: H70357_23585.

Isoleucine biosynthesis, pyruvate => 2-oxobutanoate (module M00535, partly present)
(1) Pyruvate <=> (R)-2-Methylmalate. Reaction R07399. No gene is listed for this step.
(2) (R)-2-Methylmalate <=> 2-Methylmaleate. (R)-2-Methylmalate <=> 2-Methylmaleate + H2O (R03896, EC 4.2.1.35). Catalysed by 3-isopropylmalate/(R)-2-methylmalate dehydratase large subunit: H70357_23330; 3-isopropylmalate/(R)-2-methylmalate dehydratase small subunit: H70357_23325.
(3) 2-Methylmaleate <=> D-erythro-3-Methylmalate. 2-Methylmaleate + H2O <=> D-erythro-3-Methylmalate (R03898, EC 4.2.1.35). Catalysed by 3-isopropylmalate/(R)-2-methylmalate dehydratase large subunit: H70357_23330; 3-isopropylmalate/(R)-2-methylmalate dehydratase small subunit: H70357_23325.
(4) D-erythro-3-Methylmalate <=> 2-Oxobutanoate. 2-Oxobutanoate + CO2 + NADH + H+ <=> D-erythro-3-Methylmalate + NAD+ (R00994, EC 1.1.1.85). Catalysed by 3-isopropylmalate dehydrogenase: H70357_07275.

Assimilatory nitrate reduction, nitrate => ammonia (module M00531, partly present)
(1) Nitrate <=> Nitrite. Nitrite + Acceptor + H2O <=> Nitrate + Reduced acceptor (R00798, EC 1.7.99.-). Catalysed by nitrate reductase / nitrite oxidoreductase, alpha subunit: narZ (H70357_17730); nitrate reductase / nitrite oxidoreductase, beta subunit: narH (H70357_17735); nitrate reductase gamma subunit: H70357_17745.
(2) Nitrite <=> Ammonia. Ammonia + 3 NAD+ + 2 H2O <=> Nitrite + 3 NADH + 3 H+ (R00787, EC 1.7.1.4). Catalysed by nitrite reductase [NAD(P)H] small subunit: H70357_17135, H70357_25295; nitrite reductase [NAD(P)H] large subunit: H70357_17130, H70357_25300. Alternatively: Ammonia + 3 NADP+ + 2 H2O <=> Nitrite + 3 NADPH + 3 H+ (R00789, EC 1.7.1.4). Catalysed by nitrite reductase [NAD(P)H] small subunit: H70357_17135, H70357_25295; nitrite reductase [NAD(P)H] large subunit: H70357_17130, H70357_25300.

dTDP-L-Rha biosynthesis, Glc-1P => dTDP-L-Rha (module M00793, partly present)
(1) D-Glucose 1-phosphate <=> dTDP-glucose. dTTP + D-Glucose 1-phosphate <=> Diphosphate + dTDP-glucose (R02328, EC 2.7.7.24). Catalysed by glucose-1-phosphate thymidylyltransferase: H70357_28780, H70357_32325, H70357_34370, H70357_34465.
(2) dTDP-glucose <=> dTDP-4-oxo-6-deoxy-D-glucose. dTDP-glucose <=> dTDP-4-oxo-6-deoxy-D-glucose + H2O (R06513, EC 4.2.1.46). Catalysed by dTDP-glucose 4,6-dehydratase: H70357_32315.
(3) dTDP-4-oxo-6-deoxy-D-glucose <=> dTDP-4-dehydro-beta-L-rhamnose. Reaction R06514. No gene is listed for this step.
(4) dTDP-4-dehydro-beta-L-rhamnose <=> dTDP-L-rhamnose. dTDP-L-rhamnose + NADP+ <=> dTDP-4-dehydro-beta-L-rhamnose + NADPH + H+ (R02777, EC 1.1.1.133). Catalysed by dTDP-4-dehydrorhamnose reductase: H70357_28680, H70357_32310.

Guanine ribonucleotide degradation, GMP => Urate (module M00959, partly present)
(1) GMP <=> Guanosine. GMP + H2O <=> Guanosine + Orthophosphate (R01227, EC 3.1.3.5). Catalysed by 5'-nucleotidase: H70357_10430; 2',3'-cyclic-nucleotide 2'-phosphodiesterase / 3'-nucleotidase / 5'-nucleotidase: H70357_09970.
(2) Guanosine <=> Guanine. Guanosine + Orthophosphate <=> Guanine + alpha-D-Ribose 1-phosphate (R02147, EC 2.4.2.1). Catalysed by purine-nucleoside phosphorylase: H70357_24335, H70357_24340; purine-nucleoside/S-methyl-5'-thioadenosine phosphorylase / adenosine deaminase: H70357_26540; purine/pyrimidine-nucleoside phosphorylase: H70357_06785.
(3) Guanine <=> Xanthine. Reaction R01676. No gene is listed for this step.
(4) Xanthine <=> Urate. Reaction R02103 (H70357_07450, H70357_07455, H70357_07445), as in step 7 of module M00958.

GDP-D-Rha4N biosynthesis, Fru-6P => GDP-D-Rha4N (module M01006, partly present)
(1) D-Fructose 6-phosphate <=> D-Mannose 6-phosphate. D-Mannose 6-phosphate <=> D-Fructose 6-phosphate (R00772, EC 5.3.1.8). Catalysed by mannose-6-phosphate isomerase: H70357_07130.
(2) D-Mannose 6-phosphate <=> D-Mannose 1-phosphate. Reaction R01818. No gene is listed for this step.
(3) D-Mannose 1-phosphate <=> GDP-mannose. GTP + D-Mannose 1-phosphate <=> Diphosphate + GDP-mannose (R00885, EC 2.7.7.13). Catalysed by mannose-1-phosphate guanylyltransferase: H70357_01640, H70357_05385, H70357_05465.
(4) GDP-mannose <=> GDP-4-dehydro-6-deoxy-D-mannose. Reaction R00888 (H70357_05435), as in step 1 of module M01016.
(5) GDP-4-dehydro-6-deoxy-D-mannose <=> GDP-4-amino-4,6-dideoxy-alpha-D-mannose. Reaction R10460. No gene is listed for this step.

Methionine degradation (module M00035, partly present)
(1) L-Methionine <=> S-Adenosyl-L-methionine. Orthophosphate + Diphosphate + S-Adenosyl-L-methionine <=> ATP + L-Methionine + H2O (R00177, EC 2.5.1.6). Catalysed by S-adenosylmethionine synthetase: H70357_32755.
(2) S-Adenosyl-L-methionine <=> S-Adenosyl-L-homocysteine. Reaction R04858. No gene is listed for this step.
(3) S-Adenosyl-L-homocysteine <=> L-Homocysteine. S-Adenosyl-L-homocysteine + H2O <=> Adenosine + L-Homocysteine (R00192, EC 3.13.2.1). Catalysed by adenosylhomocysteinase: H70357_26650.
(4) L-Serine + L-Homocysteine <=> L-Cystathionine. Reaction R01290. No gene is listed for this step.

Polyamine biosynthesis, arginine => agmatine => putrescine => spermidine (module M00133, partly present)
(1) L-Arginine <=> Agmatine. L-Arginine <=> Agmatine + CO2 (R00566, EC 4.1.1.19). Catalysed by arginine decarboxylase: H70357_14745.
(2) Agmatine <=> Putrescine. Reaction R01157. No gene is listed for this step.
(3) New starting compound: S-Adenosyl-L-methionine <=> S-Adenosylmethioninamine. Reaction R00178. No gene is listed for this step.
(4) S-Adenosylmethioninamine + Putrescine <=> Spermidine. S-Adenosylmethioninamine + Putrescine <=> 5'-Methylthioadenosine + Spermidine (R01920, EC 2.5.1.16). Catalysed by spermidine synthase: H70357_04425.

Acylglycerol degradation (module M00098, partly present)
(1) Triacylglycerol <=> 1,2-Diacyl-sn-glycerol. Triacylglycerol + H2O <=> 1,2-Diacyl-sn-glycerol + Fatty acid (R02250, EC 3.1.1.3). Catalysed by triacylglycerol lipase: H70357_22395.
(2) 1,2-Diacyl-sn-glycerol <=> 1-Acylglycerol. 1,2-Diacyl-sn-glycerol + H2O <=> 1-Acylglycerol + Fatty acid (R02687, EC 3.1.1.3). Catalysed by triacylglycerol lipase: H70357_22395.
(3) 1-Acylglycerol <=> Glycerol. Reaction R01351. No gene is listed for this step.

Glycogen degradation, glycogen => glucose-6P (module M00855, partly present)
(1) Starch <=> D-Glucose 1-phosphate. Starch + Orthophosphate <=> Amylose + D-Glucose 1-phosphate (R02111, EC 2.4.1.1). Catalysed by glycogen phosphorylase: H70357_02940, H70357_04350; pullulanase: H70357_01720, H70357_09655.
(2) D-Glucose 1-phosphate <=> D-Glucose 6-phosphate (R08639, EC 5.4.2.2). Catalysed by phosphoglucomutase: H70357_05470, H70357_32805.

Further reactions
  3-Oxohexanoyl-CoA <=> Butanoyl-CoA + Acetyl-CoA. Acetyl-CoA + Butanoyl-CoA <=> CoA + 3-Oxohexanoyl-CoA (R01177, EC 2.3.1.9). Catalysed by acetyl-CoA C-acetyltransferase: H70357_17535, H70357_28080.
  Acetoacetyl-CoA <=> Acetyl-CoA. 2 Acetyl-CoA <=> CoA + Acetoacetyl-CoA (R00238, EC 2.3.1.9). Catalysed by acetyl-CoA C-acetyltransferase: H70357_17535, H70357_28080.
  Propenoyl-CoA <=> Propanoyl-CoA. Propanoyl-CoA + NADP+ <=> Propenoyl-CoA + NADPH + H+ (R00919, EC 1.3.1.-). Catalysed by acrylyl-CoA reductase (NADPH): H70357_14200.
  Catechol <=> 2-Hydroxymuconate semialdehyde. Catechol + Oxygen <=> 2-Hydroxymuconate semialdehyde (R00816, EC 1.13.11.2). Catalysed by catechol 2,3-dioxygenase: H70357_14530.
  4-Hydroxy-2-oxopentanoate <=> Pyruvate + Acetaldehyde. Acetaldehyde + Pyruvate <=> 4-Hydroxy-2-oxopentanoate (R00750, EC 4.1.3.39). Catalysed by 4-hydroxy 2-oxovalerate aldolase: H70357_07320.
  Acetaldehyde <=> Acetyl-CoA. Acetaldehyde + CoA + NAD+ <=> Acetyl-CoA + NADH + H+ (R00228, EC 1.2.1.10). Catalysed by acetaldehyde dehydrogenase / alcohol dehydrogenase: H70357_25225.
  4-Methylcatechol <=> 2-Hydroxy-5-methyl-cis,cis-muconic semialdehyde. 4-Methylcatechol + Oxygen <=> 2-Hydroxy-5-methyl-cis,cis-muconic semialdehyde (R05295, EC 1.13.11.2). Catalysed by catechol 2,3-dioxygenase: H70357_14530.
  Phosphoenolpyruvate <=> Oxaloacetate. Orthophosphate + Oxaloacetate <=> H2O + Phosphoenolpyruvate + CO2 (R00345, EC 4.1.1.31). Catalysed by phosphoenolpyruvate carboxylase: H70357_31495.
  2-Oxoglutarate + Acetyl-CoA <=> (R)-2-Hydroxybutane-1,2,4-tricarboxylate. Acetyl-CoA + H2O + 2-Oxoglutarate <=> (R)-2-Hydroxybutane-1,2,4-tricarboxylate + CoA (R00271, EC 2.3.3.14). Catalysed by homocitrate synthase NifV: H70357_28480.
  (R)-3-Hydroxybutanoyl-CoA <=> Crotonoyl-CoA. (R)-3-Hydroxybutanoyl-CoA <=> Crotonoyl-CoA + H2O (R03027, EC 4.2.1.55). Catalysed by 3-hydroxybutyryl-CoA dehydratase: H70357_17545.
  2-Oxoglutarate <=> L-Glutamate. L-Glutamate + NADP+ + H2O <=> 2-Oxoglutarate + Ammonia + NADPH + H+ (R00248, EC 1.4.1.13, 1.4.1.4). Catalysed by glutamate dehydrogenase (NADP+): H70357_15915; glutamate synthase (NADPH) large chain: H70357_05670; glutamate synthase (NADPH) small chain: H70357_01735, H70357_20110.
  5'-Methylthioadenosine <=> 5-Methylthio-D-ribose. 5'-Methylthioadenosine + H2O <=> Adenine + 5-Methylthio-D-ribose (R01401, EC 3.2.2.9). Catalysed by adenosylhomocysteine nucleosidase: H70357_14830, H70357_24035.
  5'-Methylthioadenosine <=> S-Methyl-5-thio-D-ribose 1-phosphate. 5'-Methylthioadenosine + Orthophosphate <=> Adenine + S-Methyl-5-thio-D-ribose 1-phosphate (R01402, EC 2.4.2.28). Catalysed by purine-nucleoside/S-methyl-5'-thioadenosine phosphorylase / adenosine deaminase: H70357_26540.
  trans-Anhydromevalonate 5-phosphate <=> Isopentenyl phosphate. trans-Anhydromevalonate 5-phosphate <=> Isopentenyl phosphate + CO2 (R12895, EC 4.1.1.126). Catalysed by flavin prenyltransferase: H70357_23660.
  Dolichyl phosphate D-mannose + [Protein]-L-serine <=> (Man)1 (Ser/Thr)1. Dolichyl phosphate D-mannose + [Protein]-L-serine <=> Dolichyl phosphate + G13027 (R07620, EC 2.4.1.109). Catalysed by dolichyl-phosphate-mannose-protein mannosyltransferase: H70357_03215.
  L-2-Aminoadipate <=> 2-Oxoadipate. L-2-Aminoadipate + 2-Oxoglutarate <=> 2-Oxoadipate + L-Glutamate (R01939, EC 2.6.1.39). Catalysed by 2-aminoadipate transaminase: H70357_10095, H70357_26800.
  D-Glycerate <=> 2-Phospho-D-glycerate. D-Glycerate + ATP <=> 2-Phospho-D-glycerate + ADP (R08572, EC 2.7.1.165). Catalysed by glycerate 2-kinase: H70357_06395.
  2-Phosphoglycolate <=> Glycolate. 2-Phosphoglycolate + H2O <=> Glycolate + Orthophosphate (R01334, EC 3.1.3.18). Catalysed by phosphoglycolate phosphatase: H70357_09575, H70357_10895, H70357_16965, H70357_29850.
  Glyoxylate + L-Glutamate <=> 2-Oxoglutarate + Glycine. Glycine + 2-Oxoglutarate <=> Glyoxylate + L-Glutamate (R00372, EC 2.6.1.44, 2.6.1.-). Catalysed by alanine-glyoxylate transaminase / (R)-3-amino-2-methylpropionate-pyruvate transaminase: H70357_02490; 2-aminoadipate transaminase: H70357_10095, H70357_26800.
  Glyoxylate <=> Glycine. L-Alanine + Glyoxylate <=> Pyruvate + Glycine (R00369, EC 2.6.1.44, 2.6.1.-). Catalysed by alanine-glyoxylate transaminase / (R)-3-amino-2-methylpropionate-pyruvate transaminase: H70357_02490; 2-aminoadipate transaminase: H70357_10095, H70357_26800.
  Uridine <=> alpha-D-Ribose 1-phosphate. Uridine + Orthophosphate <=> Uracil + alpha-D-Ribose 1-phosphate (R01876, EC 2.4.2.2). Catalysed by pyrimidine-nucleoside phosphorylase: deoA (H70357_24330); purine/pyrimidine-nucleoside phosphorylase: H70357_06785.
  D-Ribulose 1-phosphate <=> Glycerone phosphate. D-Ribulose 1-phosphate <=> Glycerone phosphate + Glycolaldehyde (R12696, EC 4.1.2.17). Catalysed by L-fuculose-phosphate aldolase: H70357_13755.
  1,4-Dihydroxy-2-naphthoate + all-trans-Polyprenyl diphosphate <=> Demethylmenaquinol. all-trans-Polyprenyl diphosphate + 1,4-Dihydroxy-2-naphthoate <=> Demethylmenaquinol + Diphosphate + CO2 (R10757, EC 2.5.1.74). Catalysed by 1,4-dihydroxy-2-naphthoate polyprenyltransferase: H70357_33340, H70357_33350.
  Demethylmenaquinol <=> Menaquinol. Demethylmenaquinol + S-Adenosyl-L-methionine <=> Menaquinol + S-Adenosyl-L-homocysteine (R09736, EC 2.1.1.163). Catalysed by demethylmenaquinone methyltransferase / 2-methoxy-6-polyprenyl-1,4-benzoquinol methylase: H70357_23670.
  4-Hydroxybenzoate + all-trans-Polyprenyl diphosphate <=> 4-Hydroxy-3-polyprenylbenzoate. all-trans-Polyprenyl diphosphate + 4-Hydroxybenzoate <=> 4-Hydroxy-3-polyprenylbenzoate + Diphosphate (R05000, EC 2.5.1.39). Catalysed by 4-hydroxybenzoate polyprenyltransferase: H70357_02495, H70357_23665.
  4-Hydroxy-3-polyprenylbenzoate <=> 2-Polyprenylphenol. 2-Polyprenylphenol + CO2 <=> 4-Hydroxy-3-polyprenylbenzoate (R04985, EC 4.1.1.98). Catalysed by 4-hydroxy-3-polyprenylbenzoate decarboxylase: H70357_12205; flavin prenyltransferase: H70357_23660.
  2-Methoxy-6-all-trans-polyprenyl-1,4-benzoquinol <=> 5-Methoxy-2-methyl-3-(all-trans-polyprenyl)benzene-1,4-diol. S-Adenosyl-L-methionine + 2-Methoxy-6-all-trans-polyprenyl-1,4-benzoquinol <=> S-Adenosyl-L-homocysteine + 5-Methoxy-2-methyl-3-(all-trans-polyprenyl)benzene-1,4-diol (R09737, EC 2.1.1.201). Catalysed by demethylmenaquinone methyltransferase / 2-methoxy-6-polyprenyl-1,4-benzoquinol methylase: H70357_23670.
  UDP-glucose <=> UDP-glucuronate. UDP-glucose + H2O + 2 NAD+ <=> UDP-glucuronate + 2 NADH + 2 H+ (R00286, EC 1.1.1.22). Catalysed by UDPglucose 6-dehydrogenase: H70357_05380, H70357_05505, H70357_28010.
  Xylitol <=> D-Xylulose. Xylitol + NAD+ <=> D-Xylulose + NADH + H+ (R01896, EC 1.1.1.14). Catalysed by L-iditol 2-dehydrogenase: H70357_12210, H70357_25985.
  D-Xylulose <=> D-Xylulose 5-phosphate. ATP + D-Xylulose <=> ADP + D-Xylulose 5-phosphate (R01639, EC 2.7.1.17). Catalysed by xylulokinase: H70357_30620.
  2-Hydroxy-6-ketononatrienedioate <=> 2-Hydroxy-2,4-pentadienoate. 2-Hydroxy-6-ketononatrienedioate + H2O <=> 2-Hydroxy-2,4-pentadienoate + Fumarate (R06789, EC 3.7.1.14). Catalysed by 2-hydroxy-6-oxonona-2,4-dienedioate hydrolase: H70357_15830.
  (3S)-3-Hydroxyadipyl-CoA <=> 3-Oxoadipyl-CoA. (3S)-3-Hydroxyadipyl-CoA + NAD+ <=> 3-Oxoadipyl-CoA + NADH + H+ (R06941, EC 1.1.1.157). Catalysed by 3-hydroxybutyryl-CoA dehydrogenase: H70357_19035, H70357_23415.
  2,5-Diamino-6-(5-phospho-D-ribosylamino)pyrimidin-4(3H)-one <=> 2,5-Diamino-6-(5-phospho-D-ribitylamino)pyrimidin-4(3H)-one. 2,5-Diamino-6-(5-phospho-D-ribosylamino)pyrimidin-4(3H)-one + NADH + H+ <=> 2,5-Diamino-6-(5-phospho-D-ribitylamino)pyrimidin-4(3H)-one + NAD+ (R09375, EC 1.1.1.302). Catalysed by 2,5-diamino-6-(ribosylamino)-4(3H)-pyrimidinone 5'-phosphate reductase: H70357_12225.
  L-Formylkynurenine <=> L-Kynurenine. L-Formylkynurenine + H2O <=> Formate + L-Kynurenine (R01959, EC 3.5.1.9). Catalysed by arylformamidase: H70357_22875.
  L-Leucine <=> 4-Methyl-2-oxopentanoate. L-Leucine + 2-Oxoglutarate <=> 4-Methyl-2-oxopentanoate + L-Glutamate (R01090, EC 2.6.1.42). Catalysed by branched-chain amino acid aminotransferase: H70357_27710.
  4-Methyl-2-oxopentanoate + Thiamin diphosphate <=> 3-Methyl-1-hydroxybutyl-ThPP + CO2 (R07601, EC 1.2.4.4). Catalysed by 2-oxoisovalerate dehydrogenase E1 component subunit alpha: H70357_24420; 2-oxoisovalerate dehydrogenase E1 component subunit beta: H70357_24415.
  3-Methyl-1-hydroxybutyl-ThPP + Enzyme N6-(lipoyl)lysine <=> [Dihydrolipoyllysine-residue (2-methylpropanoyl)transferase] S-(3-methylbutanoyl)dihydrolipoyllysine + Thiamin diphosphate (R07602, EC 1.2.4.4). Catalysed by 2-oxoisovalerate dehydrogenase E1 component subunit alpha: H70357_24420; 2-oxoisovalerate dehydrogenase E1 component subunit beta: H70357_24415.
  [Dihydrolipoyllysine-residue (2-methylpropanoyl)transferase] S-(3-methylbutanoyl)dihydrolipoyllysine <=> 3-Methylbutanoyl-CoA + Enzyme N6-(dihydrolipoyl)lysine. 3-Methylbutanoyl-CoA + Enzyme N6-(dihydrolipoyl)lysine <=> CoA + [Dihydrolipoyllysine-residue (2-methylpropanoyl)transferase] S-(3-methylbutanoyl)dihydrolipoyllysine (R04097, EC 2.3.1.168). Catalysed by 2-oxoisovalerate dehydrogenase E2 component (dihydrolipoyl transacylase): H70357_24410.
  Anthraniloyl-CoA <=> 2-Methylquinolin-4-ol. Anthraniloyl-CoA + 2 Malonyl-CoA <=> 2-Methylquinolin-4-ol + 3 CO2 + 3 CoA (R12049, EC 2.3.1.-). Catalysed by acyl carrier protein: H70357_16325.
  Indoleglycerol phosphate <=> Indole. Indoleglycerol phosphate <=> Indole + D-Glyceraldehyde 3-phosphate (R02340, EC 4.2.1.20). Catalysed by tryptophan synthase alpha chain: H70357_23590; tryptophan synthase beta chain: H70357_23595.
  Nitrogen <=> Ammonia. 16 ATP + Nitrogen + 8 Reduced ferredoxin + 8 H+ + 16 H2O <=> 16 Orthophosphate + 16 ADP + 8 Oxidized ferredoxin + 2 Ammonia + Hydrogen (R05185, EC 1.18.6.1). Catalysed by nitrogenase delta subunit: H70357_13870; nitrogenase molybdenum-iron protein alpha chain: H70357_13865, H70357_28515; nitrogenase iron protein NifH: nifH (H70357_13860), nifH (H70357_28520); nitrogenase molybdenum-iron protein beta chain: H70357_13875, H70357_28510.
  L-2-Amino-6-oxoheptanedioate <=> meso-2,6-Diaminoheptanedioate. meso-2,6-Diaminoheptanedioate + NADP+ + H2O <=> L-2-Amino-6-oxoheptanedioate + Ammonia + NADPH + H+ (R02755, EC 1.4.1.16). Catalysed by diaminopimelate dehydrogenase: H70357_15910.
  Acetate <=> Acetyl-CoA. ATP + Acetate + CoA <=> AMP + Diphosphate + Acetyl-CoA (R00235, EC 6.2.1.1). Catalysed by acetyl-CoA synthetase: H70357_04200, H70357_14840.
  CO2 <=> Formate. CO2 + Hydrogen <=> Formate (R12754, EC 1.17.98.5). Catalysed by formate dehydrogenase (hydrogenase) / hydrogen-dependent carbon dioxide reductase: H70357_16345; iron hydrogenase HydA2: H70357_16355.
  5,10-Methylenetetrahydrofolate <=> 5-Methyltetrahydrofolate. 5-Methyltetrahydrofolate + NAD+ <=> 5,10-Methylenetetrahydrofolate + NADH + H+ (R07168, EC 1.5.1.54). Catalysed by methionine synthase / methylenetetrahydrofolate reductase (NADH): H70357_15005.
  2-Oxo-3-hydroxy-4-phosphobutanoate <=> O-Phospho-4-hydroxy-L-threonine. O-Phospho-4-hydroxy-L-threonine + 2-Oxoglutarate <=> 2-Oxo-3-hydroxy-4-phosphobutanoate + L-Glutamate (R05085, EC 2.6.1.52). Catalysed by phosphoserine aminotransferase: H70357_10060.
  D-Galactonate <=> 2-Dehydro-3-deoxy-D-galactonate. D-Galactonate <=> 2-Dehydro-3-deoxy-D-galactonate + H2O (R03033, EC 4.2.1.6). Catalysed by galactonate dehydratase: H70357_18010.
  O-Phospho-L-serine <=> N-[(2S)-2-Amino-2-carboxyethyl]-L-glutamate. O-Phospho-L-serine + L-Glutamate <=> N-[(2S)-2-Amino-2-carboxyethyl]-L-glutamate + Orthophosphate (R11705, EC 2.5.1.140). Catalysed by N-(2-amino-2-carboxyethyl)-L-glutamate synthase: H70357_13700.
  Thiamin monophosphate <=> Thiamine. Thiamin monophosphate + H2O <=> Thiamine + Orthophosphate (R02135, EC 3.1.3.1, 3.1.3.100). Catalysed by alkaline phosphatase: H70357_32255; ribosome biogenesis GTPase / thiamine phosphate phosphatase: H70357_15070, H70357_20510.
  Thiamine <=> Thiamin diphosphate. ATP + Thiamine <=> AMP + Thiamin diphosphate (R00619, EC 2.7.6.2). Catalysed by thiamine pyrophosphokinase: H70357_20165.
  2-trans,6-trans-Farnesal <=> Farnesoic acid. 2-trans,6-trans-Farnesal + NAD+ + H2O <=> Farnesoic acid + NADH + H+ (R08146, EC 1.2.1.3). Catalysed by aldehyde dehydrogenase (NAD+): H70357_33630.
  L-Threonine <=> 2-Oxobutanoate. L-Threonine <=> 2-Oxobutanoate + Ammonia (R00996, EC 4.3.1.19). Catalysed by threonine dehydratase: H70357_03375.
  S-Adenosyl-L-homocysteine <=> S-Ribosyl-L-homocysteine. S-Adenosyl-L-homocysteine + H2O <=> S-Ribosyl-L-homocysteine + Adenine (R00194, EC 3.2.2.9). Catalysed by adenosylhomocysteine nucleosidase: H70357_14830, H70357_24035.
  7,8-Dihydroneopterin 3'-triphosphate <=> 6-Pyruvoyltetrahydropterin. 7,8-Dihydroneopterin 3'-triphosphate <=> 6-Pyruvoyltetrahydropterin + Triphosphate (R04286, EC 4.2.3.12). Catalysed by 6-pyruvoyltetrahydropterin/6-carboxytetrahydropterin synthase: H70357_19545.
  Ammonia <=> L-Glutamine. ATP + L-Glutamate + Ammonia <=> ADP + Orthophosphate + L-Glutamine (R00253, EC 6.3.1.2). Catalysed by glutamine synthetase: H70357_10045, H70357_20380.
  (2R)-O-Phospho-3-sulfolactate <=> (2R)-3-Sulfolactate. (2R)-O-Phospho-3-sulfolactate + H2O <=> (2R)-3-Sulfolactate + Orthophosphate (R05789, EC 3.1.3.71). Catalysed by 2-phosphosulfolactate phosphatase: H70357_26330.
